De Novo Triacylglycerol Biosynthesis TG(20:5(5Z,8Z,11Z,14Z,17Z)/22:1(13Z)/24:0) (SMP0068209, PW069219)

Organism: Mus musculus
Category: Metabolite Pathway / Metabolic

Description:
A triglyceride (TG, triacylglycerol, TAG, or triacylglyceride) is an ester derived from glycerol and three fatty acids. Triglycerides are the main constituents of body fat in humans and other animals, as well as vegetable fat. They are also present in the blood to enable the bidirectional transference of adipose fat and blood glucose from the liver, and are a major component of human skin oils (Wikipedia). De novo biosynthesis of triglycerides is also known as the phosphatidic acid pathway, and it is mainly associated with the liver and adipose tissue. All membrane-localized enzymes are coloured dark green in the image. First, dihydroxyacetone phosphate (or glycerone phosphate) from glycolysis is used by the cytosolic enzyme glycerol-3-phosphate dehydrogenase [NAD(+)] to synthesize sn-glycerol 3-phosphate. Second, the mitochondrial outer membrane enzyme glycerol-3-phosphate acyltransferase esterifies an acyl-group to the sn-1 position of sn-glycerol 3-phosphate to form 1-acyl-sn-glycerol 3-phosphate (lysophosphatidic acid or LPA). The next three steps are localized to the endoplasmic reticulum membrane. The enzyme 1-acyl-sn-glycerol-3-phosphate acyltransferase converts LPA into phosphatidic acid (1,2-diacyl-sn-glycerol 3-phosphate) by esterifying an acyl-group to the sn-2 position of the glycerol backbone. Next, magnesium-dependent phosphatidate phosphatase catalyzes the conversion of phosphatidic acid into diacylglycerol. Last, the enzyme diacylglycerol O-acyltransferase synthesizes triacylglycerol from diacylglycerol and a fatty acyl-CoA.

Reactions and transport:
1. NADH + Dihydroxyacetone phosphate + Hydrogen Ion => NAD + Glycerol 3-phosphate; catalyst: Glycerol-3-phosphate dehydrogenase [NAD(+)], cytoplasmic (Gpd1)
2. Eicosapentaenoyl-CoA + Glycerol 3-phosphate => Coenzyme A + LPA(20:5(5Z,8Z,11Z,14Z,17Z)/0:0); catalyst: Glycerol-3-phosphate acyltransferase 1, mitochondrial (Gpam)
3. Transport: LPA(20:5(5Z,8Z,11Z,14Z,17Z)/0:0) [Mitochondrial Outer Membrane] => LPA(20:5(5Z,8Z,11Z,14Z,17Z)/0:0) [Endoplasmic Reticulum Membrane]
4. LPA(20:5(5Z,8Z,11Z,14Z,17Z)/0:0) + Erucoyl-CoA => Coenzyme A + PA(20:5(5Z,8Z,11Z,14Z,17Z)/22:1(13Z)); catalyst: 1-acyl-sn-glycerol-3-phosphate acyltransferase beta (Agpat2)
5. Water + PA(20:5(5Z,8Z,11Z,14Z,17Z)/22:1(13Z)) => DG(20:5(5Z,8Z,11Z,14Z,17Z)/22:1(13Z)/0:0) + Phosphate; catalyst: Phosphatidate phosphatase LPIN1 (Lpin1)
6. Tetracosanoyl-CoA + DG(20:5(5Z,8Z,11Z,14Z,17Z)/22:1(13Z)/0:0) => Coenzyme A + TG(20:5(5Z,8Z,11Z,14Z,17Z)/22:1(13Z)/24:0); catalyst: Diacylglycerol O-acyltransferase 1 (Dgat1)

Linked pathways:
Glycolysis via Dihydroxyacetone phosphate

Proteins:
Diacylglycerol O-acyltransferase 1 (Dgat1, Q9Z2A7); Glycerol-3-phosphate acyltransferase 1, mitochondrial (Gpam, Q61586); Phosphatidate phosphatase LPIN1 (Lpin1, Q91ZP3); 1-acyl-sn-glycerol-3-phosphate acyltransferase beta (Agpat2, Q8K3K7); Glycerol-3-phosphate dehydrogenase [NAD(+)], cytoplasmic (Gpd1, P13707)

Metabolites:
Coenzyme A; DG(20:5(5Z,8Z,11Z,14Z,17Z)/22:1(13Z)/0:0); Dihydroxyacetone phosphate; Eicosapentaenoyl-CoA; Erucoyl-CoA; Glycerol 3-phosphate; Hydrogen Ion; LPA(20:5(5Z,8Z,11Z,14Z,17Z)/0:0); NAD; NADH; PA(20:5(5Z,8Z,11Z,14Z,17Z)/22:1(13Z)); Phosphate; TG(20:5(5Z,8Z,11Z,14Z,17Z)/22:1(13Z)/24:0); Tetracosanoyl-CoA; Water

References:
PMID 8944226, PMID 3027100, PMID 3755721, PMID 3015943, PMID 11792863, PMID 11138012, PMID 16141072